Carbon fixation pathways in prokaryotes - Paenibacillus sp. FSL R7-0273
KEGG pathway paea00720
Organism: Paenibacillus sp. FSL R7-0273 (Prokaryotes > Bacteria > Bacilli > Paenibacillus)
Projected from a reference pathway through KEGG orthologs, so not all of it need apply to this organism.
Class: Metabolism > Energy metabolism

Phosphate acetyltransferase-acetate kinase pathway, acetyl-CoA => acetate (module M00579, complete in this genome)
(1) Acetyl-CoA <=> Acetyl phosphate. Acetyl-CoA + Orthophosphate <=> CoA + Acetyl phosphate (R00230, EC 2.3.1.8). Catalysed by putative phosphotransacetylase: R70723_19190.
(2) Acetyl phosphate <=> Acetate. ATP + Acetate <=> ADP + Acetyl phosphate (R00315, EC 2.7.2.1). Catalysed by acetate kinase: R70723_21125.

Reductive citrate cycle (Arnon-Buchanan cycle) (module M00173, partly present)
(1) Acetyl-CoA => Pyruvate. 2 Reduced ferredoxin + Acetyl-CoA + CO2 + 2 H+ <=> 2 Oxidized ferredoxin + Pyruvate + CoA (R01196, EC 1.2.7.1). Catalysed by pyruvate ferredoxin oxidoreductase alpha subunit: R70723_15785, R70723_18585; pyruvate ferredoxin oxidoreductase gamma subunit: R70723_15780.
(2) Pyruvate => Phosphoenolpyruvate. Reaction R00199 or R00206. No gene is listed for this step.
(3) Phosphoenolpyruvate => Oxaloacetate. Orthophosphate + Oxaloacetate <=> H2O + Phosphoenolpyruvate + CO2 (R00345, EC 4.1.1.31). Catalysed by phosphoenolpyruvate carboxylase: R70723_29190.
(4) Oxaloacetate => (S)-Malate. (S)-Malate + NAD+ <=> Oxaloacetate + NADH + H+ (R00342, EC 1.1.1.37). Catalysed by malate dehydrogenase: R70723_10595.
(5) (S)-Malate <=> Fumarate. (S)-Malate <=> Fumarate + H2O (R01082, EC 4.2.1.2). Catalysed by fumarate hydratase, class I: R70723_10640.
(6) Fumarate <=> Succinate. Quinone + Succinate <=> Hydroquinone + Fumarate (R02164, EC 1.3.5.1). Catalysed by succinate dehydrogenase flavoprotein subunit: sdhA (R70723_27075); succinate dehydrogenase iron-sulfur subunit: sdhB (R70723_27070); succinate dehydrogenase cytochrome b subunit: R70723_27080.
(7) Succinate => Succinyl-CoA. ATP + Succinate + CoA <=> ADP + Orthophosphate + Succinyl-CoA (R00405, EC 6.2.1.5). Catalysed by succinyl-CoA synthetase alpha subunit: R70723_19675; succinyl-CoA synthetase beta subunit: sucC (R70723_19680).
(8) Succinyl-CoA => 2-Oxoglutarate. Reaction R01197. No gene is listed for this step.
(9) 2-Oxoglutarate => Isocitrate. Isocitrate + NADP+ <=> 2-Oxoglutarate + CO2 + NADPH + H+ (R00267, EC 1.1.1.42). Catalysed by isocitrate dehydrogenase: R70723_10590.
(10) Isocitrate => cis-Aconitate. Isocitrate <=> cis-Aconitate + H2O (R01900, EC 4.2.1.3). Catalysed by aconitate hydratase: R70723_02760.
(11) cis-Aconitate => Citrate. Citrate <=> cis-Aconitate + H2O (R01325, EC 4.2.1.3). Catalysed by aconitate hydratase: R70723_02760.
(12) Citrate => (3S)-Citryl-CoA. Reaction R01322. No gene is listed for this step.
(13) (3S)-Citryl-CoA => Oxaloacetate + Acetyl-CoA. Reaction R00354. No gene is listed for this step.

Further reactions
Acetyl-CoA => Malonyl-CoA. ATP + Acetyl-CoA + HCO3- <=> ADP + Orthophosphate + Malonyl-CoA (R00742, EC 6.4.1.2). Catalysed by acetyl-CoA carboxylase, biotin carboxylase subunit: R70723_22270; acetyl-CoA carboxylase carboxyl transferase subunit alpha: R70723_10540; acetyl-CoA carboxylase carboxyl transferase subunit beta: R70723_10535; acetyl-CoA carboxylase biotin carboxyl carrier protein: R70723_22275.
Formate + Tetrahydrofolate => 10-Formyltetrahydrofolate. Tetrahydrofolate + Formate + ATP <=> ADP + Orthophosphate + 10-Formyltetrahydrofolate (R00943, EC 6.3.4.3). Catalysed by formate--tetrahydrofolate ligase: R70723_30870.
10-Formyltetrahydrofolate => 5,10-Methenyltetrahydrofolate. 5,10-Methenyltetrahydrofolate + H2O <=> 10-Formyltetrahydrofolate + H+ (R01655, EC 3.5.4.9). Catalysed by methylenetetrahydrofolate dehydrogenase (NADP+) / methenyltetrahydrofolate cyclohydrolase: R70723_22240.
5,10-Methenyltetrahydrofolate => 5,10-Methylenetetrahydrofolate. 5,10-Methylenetetrahydrofolate + NADP+ <=> 5,10-Methenyltetrahydrofolate + NADPH (R01220, EC 1.5.1.5). Catalysed by methylenetetrahydrofolate dehydrogenase (NADP+) / methenyltetrahydrofolate cyclohydrolase: R70723_22240.
Acetate => Acetyl-CoA. ATP + Acetate + CoA <=> AMP + Diphosphate + Acetyl-CoA (R00235, EC 6.2.1.1). Catalysed by acetyl-CoA synthetase: R70723_03640, R70723_13450.

Modules complete in this genome
Phosphate acetyltransferase-acetate kinase pathway, acetyl-CoA => acetate (M00579)
